Transport, Outer Membrane Porin in an organism or community that the file does not name
Subsystem of B_xylanisolvens (behzadk/ParaGEM), a genome-scale metabolic model of an organism or community that the file does not name. It holds 64 reactions and 3 genes.
The model file names no subsystems; reactions are grouped by the subsystem or pathway that their identifiers have in BiGG, VMH, KEGG or MetaCyc, so a group may be only a fragment of its pathway.

reaction | equation | compartment | EC | gene rule | PMID
3PEPTtex: LalaDgluMdap (tripeptide) transport via diffusion (extracellular to periplasm) | L-alanine-D-glutamate-meso-2,6-diaminoheptanedioate [extracellular space] <-> L-alanine-D-glutamate-meso-2,6-diaminoheptanedioate [periplasm] | several | - | - | -
4PEPTtex: LalaDgluMdapDala (pentapeptide) transport via diffusion (extracellular to periplasm) | L-alanine-D-glutamate-meso-2,6-diaminoheptanedioate-D-alanine [extracellular space] <-> L-alanine-D-glutamate-meso-2,6-diaminoheptanedioate-D-alanine [periplasm] | several | - | - | -
ABUTtex: 4-aminobutyrate transport via diffusion (extracellular to periplasm) | 4-Aminobutanoate [extracellular space] <-> 4-Aminobutanoate [periplasm] | several | - | - | -
ACtex: Acetate transport via diffusion (extracellular to periplasm) | Acetate [extracellular space] <-> Acetate [periplasm] | several | - | EIY86163_1 | -
ADEtex: Adenine transport via diffusion (extracellular to periplasm) | Adenine [extracellular space] <-> Adenine [periplasm] | several | - | - | -
ANHGMtex: GlcNAc-anhMurNAc transport via diffusion (extracellular to periplasm) | N-Acetyl-D-glucosamine(anhydrous)N-Acetylmuramic acid [extracellular space] <-> N-Acetyl-D-glucosamine(anhydrous)N-Acetylmuramic acid [periplasm] | several | - | - | -
ASNtex: L-asparagine transport via diffusion (extracellular to periplasm) | L-Asparagine [extracellular space] <-> L-Asparagine [periplasm] | several | - | - | -
ASO3tex: Arsenite transport via diffusion (extracellular to periplasm) | Arsenite [extracellular space] <-> Arsenite [periplasm] | several | - | - | -
BUTtex: Butyrate transport via diffusion (extracellular to periplasm) | Butyrate (n-C4:0) [extracellular space] <-> Butyrate (n-C4:0) [periplasm] | several | - | EIY86163_1 | -
CA2tex: Calcium (Ca+2) transport via diffusion (extracellular to periplasm) | Calcium [extracellular space] <-> Calcium [periplasm] | several | 3.6.3.8 | EIY86163_1 | -
CD2tex: Cadmium (Cd+2) transport via diffusion (extracellular to periplasm) | Cadmium [extracellular space] <-> Cadmium [periplasm] | several | - | EIY86163_1 | -
CLtex: Chloride (Cl-1) transport via diffusion (extracellular to periplasm) | Chloride [extracellular space] <-> Chloride [periplasm] | several | - | EIY86163_1 | -
CO2tex: CO2 transport via diffusion (extracellular to periplasm) | CO2 [extracellular space] <-> CO2 [periplasm] | several | - | EIY86163_1 | -
CU2tex: Copper (Cu+2) transport via diffusion (extracellular to periplasm) | Cu2+ [extracellular space] <-> Cu2+ [periplasm] | several | - | EIY86163_1 | -
DALAtex: D-Alanine transport via diffusion (extracellular to periplasm) | D-Alanine [extracellular space] <-> D-Alanine [periplasm] | several | - | - | -
DCAtex: Decanoate transport via diffusion (extracellular to periplasm) | Decanoate (n-C10:0) [extracellular space] <-> Decanoate (n-C10:0) [periplasm] | several | - | - | -
DGSNtex: Deoxyguanosine transport via diffusion (extracellular to periplasm) | Deoxyguanosine [extracellular space] <-> Deoxyguanosine [periplasm] | several | - | - | -
DINStex: Deoxyinosine transport via diffusion (extracellular to periplasm) | Deoxyinosine [extracellular space] <-> Deoxyinosine [periplasm] | several | - | - | -
ETOHtex: Ethanol transport via diffusion (extracellular to periplasm) | Ethanol [extracellular space] <-> Ethanol [periplasm] | several | - | EIY86163_1 | -
FE2tex: Iron (II) transport via diffusion (extracellular to periplasm) | Fe2+ [extracellular space] <-> Fe2+ [periplasm] | several | - | EIY86163_1 | -
FORtex: Formate transport via diffusion (extracellular to periplasm) | Formate [extracellular space] <-> Formate [periplasm] | several | - | EIY86163_1 | -
FUCtex: L-fucose transport via diffusion (extracellular to periplasm) | L-Fucose [extracellular space] <-> L-Fucose [periplasm] | several | - | - | -
FUMtex: Fumarate transport via diffusion (extracellular to periplasm) | Fumarate [extracellular space] <-> Fumarate [periplasm] | several | - | - | -
GALCTNLtex: L-galactonate transport via diffusion (extracellular to periplasm) | L-Galactonate [extracellular space] <-> L-Galactonate [periplasm] | several | - | - | -
GALtex: D-galactose transport via diffusion (extracellular to periplasm) | D-Galactose [extracellular space] <-> D-Galactose [periplasm] | several | - | - | -
GALURtex: D-galacturonate transport via diffusion (extracellular to periplasm) | D-Galacturonate [extracellular space] <-> D-Galacturonate [periplasm] | several | - | EIY86163_1 | -
GLCURtex: D-glucuronat transport via diffusion (extracellular to periplasm) | D-Glucuronate [extracellular space] <-> D-Glucuronate [periplasm] | several | - | EIY86163_1 | -
GLNtex: L-glutamine transport via diffusion (extracellular to periplasm) | L-Glutamine [extracellular space] <-> L-Glutamine [periplasm] | several | - | - | -
GLYCtex: Glycerol transport via diffusion (extracellular to periplasm) | Glycerol [extracellular space] <-> Glycerol [periplasm] | several | - | EIY86163_1 | -
GSNtex: Guanosine transport via diffusion (extracellular to periplasm) | Guanosine [extracellular space] <-> Guanosine [periplasm] | several | - | - | -
H2Otex: H2O transport via diffusion (extracellular to periplasm) | H2O [extracellular space] <-> H2O [periplasm] | several | - | EIY86163_1 or EIY86984_1 (can also be spontaneous) | -
H2tex: Hydrogen transport via diffusion (extracellular to periplasm) | H2 [extracellular space] <-> H2 [periplasm] | several | - | EIY86163_1 | -
Htex: Proton transport via diffusion (extracellular to periplasm) | H+ [extracellular space] <-> H+ [periplasm] | several | - | EIY86163_1 | -
HYXNtex: Hypoxanthine transport via diffusion (extracellular to periplasm) | Hypoxanthine [extracellular space] <-> Hypoxanthine [periplasm] | several | - | EIY86163_1 | -
INSTtex: Inositol transport via diffusion (extracellular to periplasm) | Myo-Inositol [extracellular space] <-> Myo-Inositol [periplasm] | several | - | - | -
Ktex: Potassium transport via diffusion (extracellular to periplasm) | Potassium [extracellular space] <-> Potassium [periplasm] | several | - | EIY86163_1 | -
LALADGLUtex: L-alanyl-D-glutamate transport via diffusion (extracellular to periplasm) | L-alanine-D-glutamate [extracellular space] <-> L-alanine-D-glutamate [periplasm] | several | - | - | -
LEUtex: L-leucine transport via diffusion (extracellular to periplasm) | L-Leucine [extracellular space] <-> L-Leucine [periplasm] | several | - | EIY86163_1 | -
LYXtex: L-Lyxose transport via diffusion (extracellular to periplasm) | L-Lyxose [extracellular space] <-> L-Lyxose [periplasm] | several | - | - | -
MALtex: Malate transport via diffusion (extracellular to periplasm) | L-Malate [extracellular space] <-> L-Malate [periplasm] | several | - | - | -
MEOHtex: Methanol transport via diffusion (extracellular to periplasm) | Methanol [extracellular space] <-> Methanol [periplasm] | several | - | EIY86163_1 | -
METSOX1tex: L-methionine S-oxide diffusion (extracellular) | L-Methionine Sulfoxide [extracellular space] <-> L-Methionine Sulfoxide [periplasm] | several | - | - | -
METSOX2tex: L-methionine R-oxide diffusion (extracellular) | L-methionine-R-sulfoxide [extracellular space] <-> L-methionine-R-sulfoxide [periplasm] | several | - | - | -
MG2tex: Magnesium (Mg+2) transport via diffusion (extracellular to periplasm) | Magnesium [extracellular space] <-> Magnesium [periplasm] | several | - | EIY86163_1 | -
N2Otex: Nitrious oxide transport via diffusion (extracellular to periplasm) | Nitrous oxide [extracellular space] <-> Nitrous oxide [periplasm] | several | - | - | -
NAtex: Sodium transport via diffusion (extracellular to periplasm) | Sodium [extracellular space] <-> Sodium [periplasm] | several | - | EIY86163_1 | -
NH4tex: Ammonia transport via diffusion (extracellular to periplasm) | Ammonium [extracellular space] <-> Ammonium [periplasm] | several | - | EIY86163_1 (can also be spontaneous) | -
NI2tex: Nickel transport via diffusion (extracellular to periplasm) | Nickel [extracellular space] <-> Nickel [periplasm] | several | - | EIY86163_1 | -
NO2tex: Nitrite transport via diffusion (extracellular to periplasm) | Nitrite [extracellular space] <-> Nitrite [periplasm] | several | - | EIY86163_1 | -
NO3tex: Nitrate transport via diffusion (extracellular to periplasm) | Nitrate [extracellular space] <-> Nitrate [periplasm] | several | - | EIY86163_1 | -
NOtex: Nitric oxide transport via diffusion (extracellular to periplasm) | Nitric oxide [extracellular space] <-> Nitric oxide [periplasm] | several | - | - | -
OCTAtex: Octanoate transport via diffusion (extracellular to periplasm) | Octanoate (n-C8:0) [extracellular space] <-> Octanoate (n-C8:0) [periplasm] | several | - | - | -
PEPtex: Phosphoenolpyruvate transport via diffusion extracellular to periplasm | Phosphoenolpyruvate [extracellular space] <-> Phosphoenolpyruvate [periplasm] | several | - | - | -
PItex: Phosphate transport via diffusion (extracellular to periplasm) | Phosphate [extracellular space] <-> Phosphate [periplasm] | several | - | EIY86163_1 | -
PPAtex: Propionate transport via diffusion | Propionate (n-C3:0) [extracellular space] <-> Propionate (n-C3:0) [periplasm] | several | - | EIY86163_1 | -
PROGLYtex: L-Prolinylglycine transport via diffusion (extracellular to periplasm) | L-Prolinylglycine [extracellular space] <-> L-Prolinylglycine [periplasm] | several | - | - | -
PYRtex: Pyruvate transport via diffusion (extracellular to periplasm) | Pyruvate [extracellular space] <-> Pyruvate [periplasm] | several | - | EIY86163_1 | -
SERtex: L-serine transport via diffusion (extracellular to periplasm) | L-Serine [extracellular space] <-> L-Serine [periplasm] | several | - | - | -
SO4tex: Sulfate transport via diffusion (extracellular to periplasm) | Sulfate [extracellular space] <-> Sulfate [periplasm] | several | - | EIY86163_1 | -
TARTRDtex: D-tartrate transport via diffusion (extracellular to periplasm) | D-tartrate [extracellular space] <-> D-tartrate [periplasm] | several | - | - | -
THRtex: L-threonine transport via diffusion (extracellular to periplasm) | L-Threonine [extracellular space] <-> L-Threonine [periplasm] | several | - | - | -
UREAtex: Urea transport via diffusion (extracellular to periplasm) | Urea [extracellular space] <-> Urea [periplasm] | several | - | EIY84859_1 | -
XYLtex: D-xylose transport via diffusion (extracellular to periplasm) | D-Xylose [extracellular space] <-> D-Xylose [periplasm] | several | - | - | -
Zn2tex: Zinc (Zn+2) transport via diffusion (extracellular to periplasm) | Zinc [extracellular space] <-> Zinc [periplasm] | several | - | EIY86163_1 | -